Fatty acid synthesis in Bifidobacterium animalis lactis Bi-07
Subsystem of AGORA 1.03 Bifidobacterium animalis lactis Bi-07, a genome-scale metabolic model of Bifidobacterium animalis lactis Bi-07. It holds 78 reactions and 3 genes.

1. 3-methylbutanoyl-ACPmalonyl-[acyl-carrier-protein] C-acyltransferase (decarboxylating)
   3-methylbutanoyl-ACP,isovaleryl-ACP + H+ + Malonyl-[acyl-carrier protein] → 5-methyl-3-oxo-hexanoyl-ACP + acyl carrier protein + CO2  (cytosol)

2. 5-methyl-3-oxo-hexanoyl-ACPNADP+ oxidoreductase
   5-methyl-3-oxo-hexanoyl-ACP + H+ + NADPH ⇌ 5-methyl-3-hydroxy-hexanoyl-ACP + NADP+  (cytosol)

3. 5-methyl-3-hydroxy-hexanoyl-ACP hydro-lyase
   5-methyl-3-hydroxy-hexanoyl-ACP → 5-methyl-trans-hex-2-enoyl-ACP + H2O  (cytosol)

4. 5-methyl-trans-hex-2-enoyl-ACPNAD+ oxidoreductase (A-specific)
   5-methyl-trans-hex-2-enoyl-ACP + H+ + NADH → 5-methyl-hexanoyl-ACP + NAD+  (cytosol)

5. 5-methyl-hexanoyl-ACPmalonyl-[acyl-carrier-protein] C-acyltransferase (decarboxylating)
   5-methyl-hexanoyl-ACP + H+ + Malonyl-[acyl-carrier protein] → 7-methyl-3-oxo-octanoyl-ACP + acyl carrier protein + CO2  (cytosol)

6. 7-methyl-3-oxo-octanoyl-ACPNADP+ oxidoreductase
   7-methyl-3-oxo-octanoyl-ACP + H+ + NADPH ⇌ 7-methyl-3-hydroxy-octanoyl-ACP + NADP+  (cytosol)

7. 7-methyl-3-hydroxy-octanoyl-ACP hydro-lyase
   7-methyl-3-hydroxy-octanoyl-ACP → 7-methyl-trans-oct-2-enoyl-ACP + H2O  (cytosol)

8. 7-methyl-trans-oct-2-enoyl-ACPNAD+ oxidoreductase (A-specific)
   7-methyl-trans-oct-2-enoyl-ACP + H+ + NADH → 7-methyl-octanoyl-ACP + NAD+  (cytosol)

9. 7-methyl-octanoyl-ACPmalonyl-[acyl-carrier-protein] C-acyltransferase (decarboxylating)
   7-methyl-octanoyl-ACP + H+ + Malonyl-[acyl-carrier protein] → 9-methyl-3-oxo-decanoyl-ACP + acyl carrier protein + CO2  (cytosol)

10. 9-methyl-3-oxo-decanoyl-ACPNADP+ oxidoreductase
   9-methyl-3-oxo-decanoyl-ACP + H+ + NADPH ⇌ 9-methyl-3-hydroxy-decanoyl-ACP + NADP+  (cytosol)

11. 9-methyl-3-hydroxy-decanoyl-ACP hydro-lyase
   9-methyl-3-hydroxy-decanoyl-ACP → 9-methyl-trans-dec-2-enoyl-ACP + H2O  (cytosol)

12. 9mtdec2eACP[c][e]:nad[c]P+ oxidoreductase (A-specific
   9-methyl-trans-dec-2-enoyl-ACP + H+ + NADPH → 9-methyl-decanoyl-ACP + NADP+  (cytosol)

13. 9-methyl-decanoyl-ACPmalonyl-[acyl-carrier-protein] C-acyltransferase (decarboxylating)
   9-methyl-decanoyl-ACP + H+ + Malonyl-[acyl-carrier protein] → 11-methyl-3-oxo-dodecanoyl-ACP + acyl carrier protein + CO2  (cytosol)

14. 11-methyl-3-oxo-dodecanoyl-ACPNADP+ oxidoreductase
   11-methyl-3-oxo-dodecanoyl-ACP + H+ + NADPH ⇌ 11-methyl-3-hydroxy-dodecanoyl-ACP + NADP+  (cytosol)

15. 11-methyl-3-hydroxy-dodecanoyl-ACP hydro-lyase
   11-methyl-3-hydroxy-dodecanoyl-ACP → 11-methyl-trans-dodec-2-enoyl-ACP + H2O  (cytosol)

16. 11mtddec2eACP[c][e]:nad[c]P+ oxidoreductase (A-specific)
   11-methyl-trans-dodec-2-enoyl-ACP + H+ + NADPH → 11-methyl-dodecanoyl-ACP + NADP+  (cytosol)

17. 11-methyl-dodecanoyl-ACPmalonyl-[acyl-carrier-protein] C-acyltransferase (decarboxylating)
   11-methyl-dodecanoyl-ACP + H+ + Malonyl-[acyl-carrier protein] → 13-methyl-3-oxo-tetra-decanoyl-ACP + acyl carrier protein + CO2  (cytosol)

18. 13-methyl-3-oxo-tetra-decanoyl-ACPNADP+ oxidoreductase
   13-methyl-3-oxo-tetra-decanoyl-ACP + H+ + NADPH ⇌ 13-methyl-3-hydroxy-tetra-decanoyl-ACP + NADP+  (cytosol)

19. 13-methyl-3-hydroxy-tetra-decanoyl-ACP hydro-lyase
   13-methyl-3-hydroxy-tetra-decanoyl-ACP → 13-methyl-trans-tetra-dec-2-enoyl-ACP + H2O  (cytosol)

20. 13-methyl-trans-tetra-dec-2-enoyl-ACPNAD+ oxidoreductase (A-specific)
   13-methyl-trans-tetra-dec-2-enoyl-ACP + H+ + NADH → 13-methyl-tetra-decanoyl-ACP + NAD+  (cytosol)

21. 13-methyl-tetra-decanoyl-ACPmalonyl-[acyl-carrier-protein] C-acyltransferase (decarboxylating)
   13-methyl-tetra-decanoyl-ACP + H+ + Malonyl-[acyl-carrier protein] → 15-methyl-3-oxo-hexa-decanoyl-ACP + acyl carrier protein + CO2  (cytosol)

22. 15-methyl-3-oxo-hexa-decanoyl-ACPNADP+ oxidoreductase
   15-methyl-3-oxo-hexa-decanoyl-ACP + H+ + NADPH ⇌ 15-methyl-3-hydroxy-hexa-decanoyl-ACP + NADP+  (cytosol)

23. 15-methyl-3-hydroxy-hexa-decanoyl-ACP hydro-lyase
   15-methyl-3-hydroxy-hexa-decanoyl-ACP → 15-methyl-trans-hexa-dec-2-enoyl-ACP + H2O  (cytosol)

24. 15mtpalm2eACP[c][e]:nad[c]P+ oxidoreductase (A-specific)
   15-methyl-trans-hexa-dec-2-enoyl-ACP + H+ + NADPH → 15-methyl-hexa-decanoyl-ACP + NADP+  (cytosol)

25. acyl-[acyl-carrier-protein] synthetase  (n-C12:0), EC 6.2.1.
   acyl carrier protein + ATP + laurate → AMP + Dodecanoyl-ACP (n-C12:0ACP) + Diphosphate  (cytosol)

26. [Acyl-carrier-protein] acetyltransferase
   CoA + Dodecanoyl-ACP (n-C12:0ACP) ⇌ acyl carrier protein + Dodecanoyl-CoA (n-C12:0CoA)  (cytosol)

27. 3-hydroxy-myristoyl-ACP synthesis
   Dodecanoyl-ACP (n-C12:0ACP) + 2 H+ + Malonyl-[acyl-carrier protein] + NADPH → (R)-3-Hydroxytetradecanoyl-[acyl-carrier protein] + acyl carrier protein + CO2 + NADP+  (cytosol)

28. 3-hydroxyacyl-[acyl-carrier-protein] dehydratase (n-C14:0), EC 2.3.1.-, 2.3.1.85, 2.3.1.86
   (R)-3-Hydroxytetradecanoyl-[acyl-carrier protein] → H2O + trans-Tetradec-2-enoyl-[acyl-carrier protein]  (cytosol)

29. enoyl-[acyl-carrier-protein] reductase (NADPH) (n-C14:0), EC 2.3.1.86
   H+ + NADPH + trans-Tetradec-2-enoyl-[acyl-carrier protein] → Myristoyl-ACP (n-C14:0ACP) + NADP+  (cytosol)

30. 4-methyl-3-oxo-hexanoyl-ACPmalonyl-[acyl-carrier-protein] C-acyltransferase (decarboxylating)
   2-methylbutanoyl-ACP,2-methylbutyryl-ACP + H+ + Malonyl-[acyl-carrier protein] → 4-methyl-3-oxo-hexanoyl-ACP + acyl carrier protein + CO2  (cytosol)

31. 4-methyl-3-oxo-hexanoyl-ACPNADP+ oxidoreductase
   4-methyl-3-oxo-hexanoyl-ACP + H+ + NADPH ⇌ 4-methyl-3-hydroxy-hexanoyl-ACP + NADP+  (cytosol)

32. 4-methyl-3-hydroxy-hexanoyl-ACP hydro-lyase
   4-methyl-3-hydroxy-hexanoyl-ACP → 4-methyl-trans-hex-2-enoyl-ACP + H2O  (cytosol)

33. 4-methyl-trans-hex-2-enoyl-ACPNAD+ oxidoreductase (A-specific)
   4-methyl-trans-hex-2-enoyl-ACP + H+ + NADH → 4-methyl-hexanoyl-ACP + NAD+  (cytosol)

34. 4-methyl-hexanoyl-ACPmalonyl-[acyl-carrier-protein] C-acyltransferase (decarboxylating)
   4-methyl-hexanoyl-ACP + H+ + Malonyl-[acyl-carrier protein] → 6-methyl-3-oxo-octanoyl-ACP + acyl carrier protein + CO2  (cytosol)

35. 6-methyl-3-oxo-octanoyl-ACPNADP+ oxidoreductase
   6-methyl-3-oxo-octanoyl-ACP + H+ + NADPH ⇌ 6-methyl-3-hydroxy-octanoyl-ACP + NADP+  (cytosol)

36. 6-methyl-3-hydroxy-octanoyl-ACP hydro-lyase
   6-methyl-3-hydroxy-octanoyl-ACP → 6-methyl-trans-oct-2-enoyl-ACP + H2O  (cytosol)

37. 6mtoct2eACP[c][e]:nad[c]P+ oxidoreductase (A-specific)
   6-methyl-trans-oct-2-enoyl-ACP + H+ + NADPH → 6-methyl-octanoyl-ACP + NADP+  (cytosol)

38. 6-methyl-octanoyl-ACPmalonyl-[acyl-carrier-protein] C-acyltransferase (decarboxylating)
   6-methyl-octanoyl-ACP + H+ + Malonyl-[acyl-carrier protein] → 8-methyl-3-oxo-decanoyl-ACP + acyl carrier protein + CO2  (cytosol)

39. 8-methyl-3-oxo-decanoyl-ACPNADP+ oxidoreductase
   8-methyl-3-oxo-decanoyl-ACP + H+ + NADPH ⇌ 8-methyl-3-hydroxy-decanoyl-ACP + NADP+  (cytosol)

40. 8-methyl-3-hydroxy-decanoyl-ACP hydro-lyase
   8-methyl-3-hydroxy-decanoyl-ACP → 8-methyl-trans-dec-2-enoyl-ACP + H2O  (cytosol)

41. 8-methyl-trans-dec-2-enoyl-ACPNAD+ oxidoreductase (A-specific)
   8-methyl-trans-dec-2-enoyl-ACP + H+ + NADH → 8-methyl-decanoyl-ACP + NAD+  (cytosol)

42. 8-methyl-decanoyl-ACPmalonyl-[acyl-carrier-protein] C-acyltransferase (decarboxylating)
   8-methyl-decanoyl-ACP + H+ + Malonyl-[acyl-carrier protein] → 10-methyl-3-oxo-dodecanoyl-ACP + acyl carrier protein + CO2  (cytosol)

43. 10-methyl-3-oxo-dodecanoyl-ACPNADP+ oxidoreductase
   10-methyl-3-oxo-dodecanoyl-ACP + H+ + NADPH ⇌ 10-methyl-3-hydroxy-dodecanoyl-ACP + NADP+  (cytosol)

44. 10-methyl-3-hydroxy-dodecanoyl-ACP hydro-lyase
   10-methyl-3-hydroxy-dodecanoyl-ACP → 10-methyl-trans-dodec-2-enoyl-ACP + H2O  (cytosol)

45. 10mtddec2eACP[c][e]:nad[c]P+ oxidoreductase (A-specific)
   10-methyl-trans-dodec-2-enoyl-ACP + H+ + NADPH → 10-methyl-dodecanoyl-ACP + NADP+  (cytosol)

46. 10-methyl-dodecanoyl-ACPmalonyl-[acyl-carrier-protein] C-acyltransferase (decarboxylating)
   10-methyl-dodecanoyl-ACP + H+ + Malonyl-[acyl-carrier protein] → 12-methyl-3-oxo-tetra-decanoyl-ACP + acyl carrier protein + CO2  (cytosol)

47. 12-methyl-3-oxo-tetra-decanoyl-ACPNADP+ oxidoreductase
   12-methyl-3-oxo-tetra-decanoyl-ACP + H+ + NADPH ⇌ 12-methyl-3-hydroxy-tetra-decanoyl-ACP + NADP+  (cytosol)

48. 12-methyl-3-hydroxy-tetra-decanoyl-ACP hydro-lyase
   12-methyl-3-hydroxy-tetra-decanoyl-ACP → 12-methyl-trans-tetra-dec-2-enoyl-ACP + H2O  (cytosol)

49. 12-methyl-trans-tetra-dec-2-enoyl-ACPNAD+ oxidoreductase (A-specific)
   12-methyl-trans-tetra-dec-2-enoyl-ACP + H+ + NADH → 12-methyl-tetra-decanoyl-ACP + NAD+  (cytosol)

50. 12-methyl-tetra-decanoyl-ACPmalonyl-[acyl-carrier-protein] C-acyltransferase (decarboxylating)
   12-methyl-tetra-decanoyl-ACP + H+ + Malonyl-[acyl-carrier protein] → 14-methyl-3-oxo-hexa-decanoyl-ACP + acyl carrier protein + CO2  (cytosol)

51. 14-methyl-3-oxo-hexa-decanoyl-ACPNADP+ oxidoreductase
   14-methyl-3-oxo-hexa-decanoyl-ACP + H+ + NADPH ⇌ 14-methyl-3-hydroxy-hexa-decanoyl-ACP + NADP+  (cytosol)

52. 14-methyl-3-hydroxy-hexa-decanoyl-ACP hydro-lyase
   14-methyl-3-hydroxy-hexa-decanoyl-ACP → 14-methyl-trans-hexa-dec-2-enoyl-ACP + H2O  (cytosol)

53. 14-methyl-trans-hexa-dec-2-enoyl-ACPNAD+ oxidoreductase (A-specific)
   14-methyl-trans-hexa-dec-2-enoyl-ACP + H+ + NADH → 14-methyl-hexa-decanoyl-ACP + NAD+  (cytosol)

54. fatty-acid--CoA ligase (tetradecanoate)
   ATP + CoA + tetradecanoate (n-C14:0) ⇌ AMP + Diphosphate + Tetradecanoyl-CoA (n-C14:0CoA)  (cytosol)
   Genes: 742729.5.peg.780 or 742729.5.peg.694 or 742729.5.peg.1412

55. fatty-acid--CoA ligase (hexadecanoate), EC 6.2.1.3
   ATP + CoA + Hexadecanoate (n-C16:0) ⇌ AMP + Palmitoyl-CoA (n-C16:0CoA) + Diphosphate  (cytosol)
   Genes: 742729.5.peg.780 or 742729.5.peg.694 or 742729.5.peg.1412

56. Fatty-Acid- Coenzyme A Ligase (Hexadecenoate)
   ATP + CoA + Hexadecenoate (n-C16:1) ⇌ AMP + Hexadecenoyl-CoA (n-C16:1CoA) + Diphosphate  (cytosol)
   Genes: 742729.5.peg.780 or 742729.5.peg.694 or 742729.5.peg.1412

57. fatty-acid--CoA ligase (octadecenoate)
   ATP + CoA + octadecenoate (n-C18:1) ⇌ AMP + Octadecenoyl-CoA (n-C18:1CoA) + Diphosphate  (cytosol)
   Genes: 742729.5.peg.780 or 742729.5.peg.694 or 742729.5.peg.1412

58. fatty-acid--CoA ligase (ANTEISO15)
   ATP + CoA + Fatty acid (Anteiso-C15:0) ⇌ fa4coa,Anteiso-C15:0 CoA Anteisopentadecanoyl-CoA + AMP + Diphosphate  (cytosol)
   Genes: 742729.5.peg.780 or 742729.5.peg.694 or 742729.5.peg.1412

59. fatty-acid--CoA ligase (ANTEISO17)
   ATP + CoA + Fatty acid (Anteiso-C17:0) ⇌ fa12coa,Anteiso-C17:0 CoA Anteisoheptadecanoyl-CoA + AMP + Diphosphate  (cytosol)
   Genes: 742729.5.peg.780 or 742729.5.peg.694 or 742729.5.peg.1412

60. fatty-acid--CoA ligase (ISO14)
   ATP + CoA + Fatty acid (Iso-C14:0) ⇌ AMP + fa1coa,Iso-C14:0 CoA Isotetradecanoyl-CoA + Diphosphate  (cytosol)
   Genes: 742729.5.peg.780 or 742729.5.peg.694 or 742729.5.peg.1412

61. fatty-acid--CoA ligase (ISO15)
   ATP + CoA + Fatty acid (Iso-C15:0) ⇌ AMP + fa3coa,Iso-C15:0 CoA Isopentadecanoyl-CoA + Diphosphate  (cytosol)
   Genes: 742729.5.peg.780 or 742729.5.peg.694 or 742729.5.peg.1412

62. fatty-acid--CoA ligase (ISO16)
   ATP + CoA + Fatty acid (iso-C16:0) ⇌ AMP + fa6coa,Iso-C16:0 CoA Isohexadecanoyl-CoA + Diphosphate  (cytosol)
   Genes: 742729.5.peg.780 or 742729.5.peg.694 or 742729.5.peg.1412

63. fatty-acid--CoA ligase (ISO17)
   ATP + CoA + Fatty acid (Iso-C17:0) ⇌ AMP + fa11coa, Iso-C17:0 CoA Isoheptadecanoyl-CoA + Diphosphate  (cytosol)
   Genes: 742729.5.peg.780 or 742729.5.peg.694 or 742729.5.peg.1412

64. 3-hydroxyacyl-CoA dehydrogenase (acetoacetyl-CoA), EC 1.1.1.35
   Acetoacetyl-CoA + H+ + NADH ⇌ (S)-3-hydroxybutanoyl-CoA(4-) + NAD+  (cytosol)

65. 3-hydroxyacyl-CoA dehydratase (3-hydroxybutanoyl-CoA), EC 4.2.1.150, 4.2.1.17, 4.2.1.55
   (S)-3-hydroxybutanoyl-CoA(4-) ⇌ crotonoyl-CoA(4-) + H2O  (cytosol)

66. 3-hydroxyacyl-CoA dehydrogenase (3-oxohexanoyl-CoA), EC 1.1.1.211, 1.1.1.35
   3-Oxohexanoyl-CoA + H+ + NADH ⇌ (S)-3-Hydroxyhexanoyl-CoA + NAD+  (cytosol)

67. 3-hydroxyacyl-CoA dehydratase (3-hydroxyhexanoyl-CoA), EC 4.2.1.17, 4.2.1.74
   (S)-3-Hydroxyhexanoyl-CoA ⇌ H2O + trans-Hex-2-enoyl-CoA  (cytosol)

68. 3-hydroxyacyl-CoA dehydrogenase (3-oxooctanoyl-CoA), EC 1.1.1.211, 1.1.1.35
   3-Oxooctanoyl-CoA + H+ + NADH ⇌ (S)-3-Hydroxyoctanoyl-CoA + NAD+  (cytosol)

69. 3-hydroxyacyl-CoA dehydratase (3-hydroxyoctanoyl-CoA), EC 4.2.1.17, 4.2.1.74
   (S)-3-Hydroxyoctanoyl-CoA ⇌ H2O + trans-Oct-2-enoyl-CoA  (cytosol)

70. acyl-CoA dehydrogenase (octanoyl-CoA), reversed
   H+ + NADH + trans-Oct-2-enoyl-CoA → NAD+ + Octanoyl-CoA (n-C8:0CoA)  (cytosol)

71. 3-hydroxyacyl-CoA dehydrogenase (3-oxodecanoyl-CoA), EC 1.1.1.211, 1.1.1.35
   3-Oxodecanoyl-CoA + H+ + NADH ⇌ (S)-3-Hydroxydecanoyl-CoA + NAD+  (cytosol)

72. 3-hydroxyacyl-CoA dehydratase (3-hydroxydecanoyl-CoA), EC 4.2.1.17, 4.2.1.74
   (S)-3-Hydroxydecanoyl-CoA ⇌ trans-Dec-2-enoyl-CoA + H2O  (cytosol)

73. acyl-CoA dehydrogenase (decanoyl-CoA), reversed
   trans-Dec-2-enoyl-CoA + H+ + NADH → Decanoyl-CoA (n-C10:0CoA) + NAD+  (cytosol)

74. 3-hydroxyacyl-CoA dehydrogenase (3-oxododecanoyl-CoA), EC 1.1.1.211, 1.1.1.35
   3-Oxododecanoyl-CoA + H+ + NADH ⇌ (S)-3-Hydroxydodecanoyl-CoA + NAD+  (cytosol)

75. 3-hydroxyacyl-CoA dehydratase (3-hydroxydodecanoyl-CoA), EC 4.2.1.17, 4.2.1.74
   (S)-3-Hydroxydodecanoyl-CoA ⇌ trans-Dodec-2-enoyl-CoA + H2O  (cytosol)

76. acyl-CoA dehydrogenase (dodecanoyl-CoA), reversed
   trans-Dodec-2-enoyl-CoA + H+ + NADH → Dodecanoyl-CoA (n-C12:0CoA) + NAD+  (cytosol)

77. b-ketoacyl synthetase (octadecanoate), EC 2.3.1.41
   Acetyl-CoA + 23 H+ + 8 Malonyl-CoA + 16 NADPH → 8 CO2 + 9 CoA + 7 H2O + 16 NADP+ + octadecanoate (n-C18:0)  (cytosol)

78. fatty-acid--CoA ligase (octadecanoate), EC 6.2.1.3
   ATP + CoA + octadecanoate (n-C18:0) ⇌ AMP + Diphosphate + Stearoyl-CoA (n-C18:0CoA)  (cytosol)
   Genes: 742729.5.peg.780 or 742729.5.peg.694 or 742729.5.peg.1412

Genes: 742729.5.peg.780, 742729.5.peg.694, 742729.5.peg.1412